filtered-Reactions.tbl (DriesClose/Validation-PaRMMoSaHN): fluoroacetate and fluorothreonine biosynthesis
Organism: an organism or community that the file does not name
11 reactions and 2 genes.

reaction | equation | compartment | EC | gene rule | PMID
Adenosine:phosphate alpha-D-ribosyltransferase | Phosphate + Adenosine <-> Adenine + Ribose 1-phosphate | cytosol | 2.4.2.1 | OCPOBL_14015 or OCPOBL_15865 | -
Deoxyadenosine:orthophosphate ribosyltransferase | Phosphate + Deoxyadenosine <-> Adenine + deoxyribose-1-phosphate | cytosol | 2.4.2.1 | OCPOBL_14015 or OCPOBL_15865 | -
Deoxyguanosine:orthophosphate ribosyltransferase | Phosphate + Deoxyguanosine <-> Guanine + deoxyribose-1-phosphate | cytosol | 2.4.2.1 | OCPOBL_14015 or OCPOBL_15865 | -
guanosine:phosphate alpha-D-ribosyltransferase | Phosphate + Guanosine <-> Ribose 1-phosphate + Guanine | cytosol | 2.4.2.1 | OCPOBL_14015 or OCPOBL_15865 | -
inosine:phosphate alpha-D-ribosyltransferase | Phosphate + Inosine <-> Ribose 1-phosphate + HYXN | cytosol | 2.4.2.1 | OCPOBL_14015 or OCPOBL_15865 | -
Deoxyinosine:orthophosphate ribosyltransferase | Phosphate + Deoxyinosine <-> HYXN + deoxyribose-1-phosphate | cytosol | 2.4.2.1 | OCPOBL_14015 or OCPOBL_15865 | -
deoxyuridine:orthophosphate 2-deoxy-D-ribosyltransferase | Phosphate + Deoxyuridine <-> Uracil + deoxyribose-1-phosphate | cytosol | 2.4.2.1 | OCPOBL_14015 or OCPOBL_15865 | -
purine-nucleoside:phosphate ribosyltransferase | Phosphate + Nebularine <-> Ribose 1-phosphate + Purine | cytosol | 2.4.2.1 | OCPOBL_14015 or OCPOBL_15865 | -
N-Ribosylnicotinamide:orthophosphate ribosyltransferase | Phosphate + N-Ribosylnicotinamide -> H+ + Ribose 1-phosphate + Nicotinamide | cytosol | 2.4.2.1 | OCPOBL_14015 or OCPOBL_15865 | -
Nicotinate D-ribonucleoside:orthophosphate ribosyltransferase | Phosphate + Nicotinate D-ribonucleoside -> H+ + Ribose 1-phosphate + Niacin | cytosol | 2.4.2.1 | OCPOBL_14015 or OCPOBL_15865 | -
Xanthosine:orthophosphate ribosyltransferase | Phosphate + Xanthosine -> Ribose 1-phosphate + XAN | cytosol | 2.4.2.1 | OCPOBL_14015 or OCPOBL_15865 | -